phytyl diphosphate biosynthesis in an organism or community that the file does not name
Subsystem of KEGGModel (opencobra/cobratoolbox), a genome-scale metabolic model of an organism or community that the file does not name. It holds 3 reactions.
The model file names no subsystems; reactions are grouped by the subsystem or pathway that their identifiers have in BiGG, VMH, KEGG or MetaCyc, so a group may be only a fragment of its pathway.

1. dihydrogeranylgeranyl-diphosphate:NADP+ oxidoreductase
   H+ + NADPH + Geranylgeranyl diphosphate ⇌ NADP+ + Dihydrogeranylgeranyl diphosphate  (cytosol)

2. tetrahydrogeranylgeranyl-diphosphate:NADP+ oxidoreductase
   H+ + NADPH + Dihydrogeranylgeranyl diphosphate ⇌ NADP+ + Tetrahydrogeranylgeranyl diphosphate  (cytosol)

3. phytyl-diphosphate:NADP+ oxidoreductase
   H+ + NADPH + Tetrahydrogeranylgeranyl diphosphate ⇌ NADP+ + Phytyl diphosphate  (cytosol)